Glycerolipid metabolism in Gardnerella vaginalis
Subsystem of 2702.454 (emmamglass/bacterialvaginosis_interactions), a genome-scale metabolic model of Gardnerella vaginalis. It holds 7 reactions and 8 genes.
The model file names no subsystems; reactions are grouped by the subsystem or pathway that their identifiers have in BiGG, VMH, KEGG or MetaCyc, so a group may be only a fragment of its pathway.
The model names genes by KEGG entries, such as ctet:BN906_02139. These are probably homologs, not this organism's own genes.

1. Phosphatidylglycerol:Membrane-Derived-Oligosaccharide-D-Glucose Glycerophosphotransferase (rxn06850_c), EC 2.7.8.20
   Phosphatidylglycerol + Diglucosyl-diacylglycerol ⇌ Glycerophosphoglycoglycerolipid + 1,2-Diacyl-sn-glycerol  (cytosol)
   Genes: ctet:BN906_02139

2. UDPglucose:1,2-diacylglycerol 3-D-glucosyltransferase (rxn06219_c), EC 2.4.1.157, 2.4.1.336
   UDP-glucose + 1,2-Diacyl-sn-glycerol ⇌ Glcbeta1->3acyl2Gro + UDP  (cytosol)
   Genes: gvg:HMPREF0421_20434

3. ATP:1,2-diacylglycerol 3-phosphotransferase (rxn06139_c), EC 2.7.1.107
   ATP + 1,2-Diacyl-sn-glycerol ⇌ 1,2-diacyl-sn-glycerol 3-phosphate + ADP + H+  (cytosol)
   Genes: bdn:BBDE_0462 or apr:Apre_0330

4. Diacylglycerol Acylhydrolase (rxn15536_c), EC 3.1.1.3, 3.1.1.79
   H2O + 1,2-Diacyl-sn-glycerol ⇌ Carboxylic acid + Glyceride + H+  (cytosol)
   Genes: pbw:D172_005850

5. Triacylglycerol acylhydrolase (rxn15315_c), EC 3.1.1.3
   Triglyceride + H2O ⇌ 1,2-Diacyl-sn-glycerol + Fatty acid + H+  (cytosol)
   Genes: pbw:D172_005850

6. Sn-Glycerol-3-Phosphate Phosphohydrolase (rxn00610_c), EC 3.1.3.21
   Glycerol-3-phosphate + H2O → Glycerol + Phosphate  (cytosol)
   Genes: gvh:HMPREF9231_0959 or goq:ACH46_11765

7. Digalactosyl-diacylglycerol galactohydrolase (rxn15469_c), EC 3.2.1.22
   2,3-Di-O-acyl-1-O-(6-O-alpha-D-galactosyl-beta-D-galactosyl)-D- glycerol + H2O ⇌ MGDG + alpha-D-Galactose  (cytosol)
   Genes: bcor:BCOR_0138

Genes: gvg:HMPREF0421_20434, ctet:BN906_02139, bdn:BBDE_0462, apr:Apre_0330, pbw:D172_005850, gvh:HMPREF9231_0959, goq:ACH46_11765, bcor:BCOR_0138